Carbapenem biosynthesis - Synechococcus sp. KORDI-52
KEGG pathway synd00332
Organism: Synechococcus sp. KORDI-52 (Prokaryotes > Bacteria > Cyanobacteriota > Synechococcus)
The steps and any description are KEGG's general ones. This genome's genes are matched to them by orthology.
Class: Metabolism > Biosynthesis of other secondary metabolites

Carbapenems are broad-spectrum beta-lactam antibiotics, which are often considered as the antibiotics of last resort. A naturally occurring carbapenem, thienamycin, was first discovered in Streptomyces cattleya. This diagram shows how a simple carbapenem, carbapenem-3-carboxylate, is synthesized from malonyl-CoA and pyrroline-5-carboxylate. For structurally complex carbapenems, such as thienamycin, olivanic acid, epi-thienamycin and carbapenems of the OA-6129 group, uncertainty remains about the mechanism and timing for the inversion of the C-5 carbapenam bridgehead, the desaturation of the C-2/C-3 bond and the attachment of the C-2 and C-6 side chains.

Reactions
  L-Glutamate => L-Glutamyl 5-phosphate. ATP + L-Glutamate <=> ADP + L-Glutamyl 5-phosphate (R00239, EC 2.7.2.11). Catalysed by glutamate 5-kinase: KR52_07005.
  L-Glutamyl 5-phosphate => L-Glutamate 5-semialdehyde. L-Glutamate 5-semialdehyde + Orthophosphate + NADP+ <=> L-Glutamyl 5-phosphate + NADPH + H+ (R03313, EC 1.2.1.41). Catalysed by glutamate-5-semialdehyde dehydrogenase: KR52_11910.
